One subsystem of Gut microbiome atlas model msp_0651, a genome-scale metabolic model of Prevotella sp. Marseille-P4119 (metagenomic species pangenome msp_0651): 3 reactions.
The model file names no subsystems; reactions are grouped by the subsystem or pathway that their identifiers have in BiGG, VMH, KEGG or MetaCyc, so a group may be only a fragment of its pathway.

- ATP + H+ + Lipoate <-> PPi + Lipoyl-AMP in the cytosol. ATP:lipoate adenylyltransferase (EC 2.7.7.63), no gene assigned.
- Lipoyl-AMP + Apoprotein -> AMP + H+ + Protein N6-(lipoyl)lysine in the cytosol. rxn07585 (EC 2.7.7.63), no gene assigned.
- 2 S-Adenosyl-L-methionine + 2 S + Protein N6-(octanoyl)lysine -> 2 L-Methionine + 2 5'-Deoxyadenosine + Protein N6-(lipoyl)lysine in the cytosol. protein N6-(octanoyl)lysine:sulfur sulfurtransferase (EC 2.8.1.8), no gene assigned.

Subsystem: Lipoic acid metabolism